One subsystem of AGORA 1.03 Clostridium nexile DSM 1787, a genome-scale metabolic model of Clostridium nexile DSM 1787: 3 reactions and 6 genes.

1. 2-Oxobutanoate formate lyase, EC 2.3.1, 2.3.1.54
   2-Oxobutanoate + Coenzyme A -> Formate + Propanoyl-CoA  (cytosol)
   Genes: (500632.7.peg.2097 and 500632.7.peg.2098) or 500632.7.peg.239 or 500632.7.peg.3146

2. Phosphate acetyltransferase, EC 2.3.1.222, 2.3.1.8
   hydrogenphosphate + Propanoyl-CoA -> Coenzyme A + Propanoyl phosphate  (cytosol)
   Genes: 500632.7.peg.1574

3. Propionate kinase, EC 2.7.2.15
   ADP + Propanoyl phosphate <-> ATP + propionate  (cytosol)
   Genes: 500632.7.peg.1575

Genes: 500632.7.peg.2097, 500632.7.peg.2098, 500632.7.peg.239, 500632.7.peg.3146, 500632.7.peg.1575, 500632.7.peg.1574

Subsystem: Propanoate metabolism